D-Glutamine and D-glutamate metabolism in an organism or community that the file does not name
Subsystem of bin58.mdl (vicru93/Community-scale-metabolic-modelling-in-AD), a genome-scale metabolic model of an organism or community that the file does not name. It holds 3 reactions and 6 genes.
The model file names no subsystems; reactions are grouped by the subsystem or pathway that their identifiers have in BiGG, VMH, KEGG or MetaCyc, so a group may be only a fragment of its pathway.

- ATP + L-Alanine + UDP-MurNAc => ADP + Phosphate + H+ + UDP-N-acetylmuramoyl-L-alanine in the cytosol. UDP-N-acetylmuramate:L-alanine ligase (ADP-forming) (EC 6.3.2.8), encoded by bin58.fa_assembly.RAST.CDS.69 and bin58.fa_assembly.RAST.CDS.69_mRNA.
- ATP + D-Glutamate + UDP-N-acetylmuramoyl-L-alanine => ADP + Phosphate + H+ + UDP-N-acetylmuramoyl-L-alanyl-D-glutamate in the cytosol. UDP-N-acetylmuramoyl-L-alanine:D-glutamate ligase(ADP-forming) (EC 6.3.2.9), encoded by bin58.fa_assembly.RAST.CDS.72_mRNA and bin58.fa_assembly.RAST.CDS.72.
- L-Glutamate <=> D-Glutamate in the cytosol. glutamate racemase (EC 5.1.1.3), encoded by bin58.fa_assembly.RAST.CDS.239 and bin58.fa_assembly.RAST.CDS.239_mRNA.